Nitrogen metabolism in Bacillus cereus BAG6X1 2
Subsystem of AGORA2 Bacillus cereus BAG6X1 2, a genome-scale metabolic model of Bacillus cereus BAG6X1 2, version 2.01. It holds 3 reactions and 3 genes.

- H2O + NAD+ + Ammonium <-> 2 H+ + Hydroxylamine + NADH in the cytosol. NADH:hydroxylamine oxidoreductase, encoded by IEQ_RS14495 or WP_002121082.1.
- NADH + 2 Nitric oxide + 2 O2 -> H+ + NAD+ + 2 Nitrate in the cytosol. nitric oxide dioxygenase (EC 1.14.12.17), encoded by 1053195.3.1250_87.peg. MetaNetX MNXR3849.
- NADPH + 2 Nitric oxide + 2 O2 -> H+ + NADP+ + 2 Nitrate in the cytosol. nitric oxide dioxygenase (EC 1.14.12.17), encoded by 1053195.3.1250_87.peg. MetaNetX MNXR3850.

Genes: IEQ_RS14495, WP_002121082.1, 1053195.3.1250_87.peg